modelPP_Amylase (edkerk/pcSecYeastSpecies): Exchange and demand reactions (part 3 of 4)
Organism: Komagataella phaffii GS115
4392 reactions.

Boundary reactions, cytoplasm, leaves the system: PFK26_no_3_fwd_complex; PFK26_no_4_fwd_complex; PGCD_no_1_fwd_complex; PGI_no_1_fwd_complex; PGI_no_1_rvs_complex; PGK_no_1_fwd_complex; PGK_no_1_rvs_complex; PGL_no_1_fwd_complex; PGL_no_2_fwd_complex; PGM_no_1_fwd_complex; PGM_no_1_rvs_complex; PGM_no_2_fwd_complex; PGM_no_2_rvs_complex; PGM_no_3_fwd_complex; PGM_no_3_rvs_complex; PGM_no_4_fwd_complex; PGM_no_4_rvs_complex; PGMT_no_1_fwd_complex; PGMT_no_1_rvs_complex; PGMT_no_2_fwd_complex; PGMT_no_2_rvs_complex; PHCDm_no_1_fwd_complex; PHETA1_no_1_fwd_complex; PHETA1_no_1_rvs_complex; PHETA1_no_2_fwd_complex; PHETA1_no_2_rvs_complex; PHETRS_no_1_fwd_complex; PHETRSm_no_1_fwd_complex; PI45BPP_PP_no_1_fwd_complex; PI45BP5P_no_1_fwd_complex; PI45BP5P_no_2_fwd_complex; PI45BP5P_no_3_fwd_complex; PIN3K_PP_no_1_fwd_complex; PIN3K_PP_no_2_fwd_complex; PINOS_PP_no_1_fwd_complex; PIt2r_no_1_fwd_complex; PIt2r_no_1_rvs_complex; PIt2r_no_2_fwd_complex; PIt2r_no_2_rvs_complex; PIt2r_no_3_fwd_complex; PIt2r_no_3_rvs_complex; PMANM_no_1_fwd_complex; PMANM_no_1_rvs_complex; PMDPHT_no_1_fwd_complex; PMEVK_no_1_fwd_complex; PMPK_no_1_fwd_complex; PMPK_no_2_fwd_complex; PNTK_no_1_fwd_complex; PPA_no_1_fwd_complex; PPA_no_2_fwd_complex; PPA_no_3_fwd_complex; PPAm_no_1_fwd_complex; PPBNGS_no_1_fwd_complex; PPCDC_no_1_fwd_complex; PPCDC_no_2_fwd_complex; PPCK_no_1_fwd_complex; PPM_no_1_fwd_complex; PPM_no_1_rvs_complex; PPND2_no_1_fwd_complex; PPNDH_no_1_fwd_complex; PPPGOm_no_1_fwd_complex; PRAGSr_no_1_fwd_complex; PRAGSr_no_1_rvs_complex; PRAIi_no_1_fwd_complex; PRAIS_no_1_fwd_complex; PRAIS_no_2_fwd_complex; PRAMPC_no_1_fwd_complex; PRASCS_no_1_fwd_complex; PRASCS_no_1_rvs_complex; PRATPP_no_1_fwd_complex; PRFGS_no_1_fwd_complex; PRMICIi_no_1_fwd_complex; PRO1xm_no_1_fwd_complex; PROTRS_no_1_fwd_complex; PROTRS_no_2_fwd_complex; PRPPS_no_1_fwd_complex; PRPPS_no_1_rvs_complex; PRPPS_no_2_fwd_complex; PRPPS_no_2_rvs_complex; PRPPS_no_3_fwd_complex; PRPPS_no_3_rvs_complex; PRPPS_no_4_fwd_complex; PRPPS_no_4_rvs_complex; PSCVTi_no_1_fwd_complex; PSERT_no_1_fwd_complex; PSP_L_no_1_fwd_complex; PSPHS_no_1_fwd_complex; PTPATi_no_1_fwd_complex; PUNP1_no_1_fwd_complex; PUNP1_no_1_rvs_complex; PUNP2_no_1_fwd_complex; PUNP2_no_1_rvs_complex; PUNP3_no_1_fwd_complex; PUNP3_no_1_rvs_complex; PUNP4_no_1_fwd_complex; PUNP4_no_1_rvs_complex; PUNP5_no_1_fwd_complex; PUNP5_no_1_rvs_complex; PUNP6_no_1_fwd_complex; PUNP6_no_1_rvs_complex; PYK_no_1_fwd_complex; PYRDC_no_1_fwd_complex; PYRDC_no_2_fwd_complex; RBFK_no_1_fwd_complex; RBFSa_no_1_fwd_complex; RBFSa_no_2_fwd_complex; RBFSb_no_1_fwd_complex; RBK_no_1_fwd_complex; RNDR1_no_1_fwd_complex; RNDR1_no_2_fwd_complex; RNDR1_no_3_fwd_complex; RNDR2_no_1_fwd_complex; RNDR2_no_2_fwd_complex; RNDR2_no_3_fwd_complex; RNDR3_no_1_fwd_complex; RNDR3_no_2_fwd_complex; RNDR4_no_1_fwd_complex; RNDR4_no_2_fwd_complex; RPE_no_1_fwd_complex; RPE_no_1_rvs_complex; RPE_no_2_fwd_complex; RPE_no_2_rvs_complex; RPI_no_1_fwd_complex; RPI_no_1_rvs_complex; RPI_no_2_fwd_complex; RPI_no_2_rvs_complex; SACCD1_no_1_fwd_complex; SACCD1_no_1_rvs_complex; SACCD2_no_1_fwd_complex; SACCD2_no_1_rvs_complex; SADT_no_1_fwd_complex; SAM24MT_no_1_fwd_complex; SBPP1er_no_1_fwd_complex; SERD_L_no_1_fwd_complex; SERD_L_no_2_fwd_complex; SERPT_no_1_fwd_complex; SERTRS_no_1_fwd_complex; SERTRS_no_2_fwd_complex; SFGTH_no_1_fwd_complex; SFGTH_no_1_rvs_complex; SHCHF_no_1_fwd_complex; SHK3D_no_1_fwd_complex; SHKK_no_1_fwd_complex; SLCBK1_no_1_fwd_complex; SLCBK2_no_1_fwd_complex; SO4ti_no_1_fwd_complex; SO4ti_no_2_fwd_complex; SPMS_no_1_fwd_complex; SPMS_no_2_fwd_complex; SPRMS_no_1_fwd_complex.

Boundary reactions, cytoplasm, leaves the system: SPRMS_no_2_fwd_complex; SQLErx_no_1_fwd_complex; SQLErx_no_2_fwd_complex; SQLErx_no_3_fwd_complex; SQLErx_no_4_fwd_complex; SQLEr_no_1_fwd_complex; SQLEr_no_2_fwd_complex; SQLS_no_1_fwd_complex; SSALy_no_1_fwd_complex; SUCCtm_no_1_fwd_complex; SUCD1m_no_1_fwd_complex; SUCD1m_no_1_rvs_complex; SUCD3_u6m_no_1_fwd_complex; SUCFUMtm_no_1_fwd_complex; SUCFUMtm_no_2_fwd_complex; SUCFUMtm_no_3_fwd_complex; SUCOASm_no_1_fwd_complex; SUCOASm_no_1_rvs_complex; SULR_no_1_fwd_complex; SULR_no_1_rvs_complex; SULR_no_2_fwd_complex; SULR_no_2_rvs_complex; TALA_no_1_fwd_complex; TALA_no_1_rvs_complex; TALA_no_2_fwd_complex; TALA_no_2_rvs_complex; TAUDO_no_1_fwd_complex; TAUDO_no_2_fwd_complex; TAUDO_no_3_fwd_complex; THFATm_no_1_fwd_complex; THFATm_no_2_fwd_complex; THFATm_no_3_fwd_complex; THFATm_no_4_fwd_complex; THFGLUS_no_1_fwd_complex; THFGLUS_no_1_rvs_complex; THFGLUS_no_2_fwd_complex; THFGLUS_no_2_rvs_complex; THRAi_no_1_fwd_complex; THRD_L_no_1_fwd_complex; THRD_L_no_2_fwd_complex; THRS_no_1_fwd_complex; THRTRS_no_1_fwd_complex; THRTRSm_no_1_fwd_complex; TKT1_no_1_fwd_complex; TKT1_no_1_rvs_complex; TKT1_no_2_fwd_complex; TKT1_no_2_rvs_complex; TKT1_no_3_fwd_complex; TKT1_no_3_rvs_complex; TKT2_no_1_fwd_complex; TKT2_no_1_rvs_complex; TKT2_no_2_fwd_complex; TKT2_no_2_rvs_complex; TKT2_no_3_fwd_complex; TKT2_no_3_rvs_complex; TMDPK_no_1_fwd_complex; TMDS_no_1_fwd_complex; TMPPP_no_1_fwd_complex; TMPPP_no_2_fwd_complex; TPI_no_1_fwd_complex; TPI_no_1_rvs_complex; TRDR_no_1_fwd_complex; TRDR_no_2_fwd_complex; TRE6PP_no_1_fwd_complex; TRE6PS_no_1_fwd_complex; TREH_no_1_fwd_complex; TRIGS_PP_no_1_fwd_complex; TRIGS_PP_no_2_fwd_complex; TRIGS_PP_no_3_fwd_complex; TRPO2_no_1_fwd_complex; TRPS1_no_1_fwd_complex; TRPS1_no_2_fwd_complex; TRPTRS_no_1_fwd_complex; TRPTRSm_no_1_fwd_complex; TYRTAi_no_1_fwd_complex; TYRTAi_no_2_fwd_complex; TYRTAi_no_3_fwd_complex; TYRTRS_no_1_fwd_complex; TYRTRSm_no_1_fwd_complex; UDPACGLP_no_1_fwd_complex; UDPACGLP_no_1_rvs_complex; UGLYCHr_no_1_fwd_complex; UGLYCHr_no_1_rvs_complex; UMPK_no_1_fwd_complex; UMPK_no_1_rvs_complex; UNK3_no_1_fwd_complex; UNK3_no_2_fwd_complex; UPP3MT_no_1_fwd_complex; UPP3S_no_1_fwd_complex; UPPDC1_no_1_fwd_complex; UPPRT_no_1_fwd_complex; UREASE_no_1_fwd_complex; UREASE_no_1_rvs_complex; URIDK2r_no_1_fwd_complex; URIDK2r_no_1_rvs_complex; URIDK2r_no_2_fwd_complex; URIDK2r_no_2_rvs_complex; URIK1_no_1_fwd_complex; URIK2_no_1_fwd_complex; VALTA_no_1_fwd_complex; VALTA_no_1_rvs_complex; VALTRS_no_1_fwd_complex; VALTRSm_no_1_fwd_complex; XYLK_no_1_fwd_complex; CCP2m_no_1_fwd_complex; CCP2m_no_2_fwd_complex; CCP2m_no_3_fwd_complex; CYOOm_no_1_fwd_complex; L_LACD2cm_no_1_fwd_complex; L_LACD2cm_no_2_fwd_complex; D_LACDcm_no_1_fwd_complex; D_LACDcm_no_2_fwd_complex; D_LACDcm_no_3_fwd_complex; D_LACDcm_no_4_fwd_complex; D_LACDcm_no_5_fwd_complex; AGTi_no_1_fwd_complex; MCITL2m_no_1_fwd_complex; AOD_no_1_fwd_complex; AOD_no_2_fwd_complex; UTPH1_no_1_fwd_complex; UTPH1_no_2_fwd_complex; ACCOACrm_no_1_fwd_complex; ACCOACrm_no_1_rvs_complex; ALCD2irm_no_1_fwd_complex; GAT1_PP_no_1_fwd_complex; GAT1_PP_no_2_fwd_complex; ALDD22x_no_1_fwd_complex; MCITSm_no_1_fwd_complex; PLD_PP_no_1_fwd_complex; LPCAT_PP_no_1_fwd_complex; PMETM_PP_no_1_fwd_complex; PMETM_PP_no_2_fwd_complex; TAGL_PP_no_1_fwd_complex; TAGL_PP_no_2_fwd_complex; TAGL_PP_no_3_fwd_complex; TAGL_PP_no_4_fwd_complex; TAGL_PP_no_5_fwd_complex; TAGL_PP_no_6_fwd_complex; PPYRDC_no_1_fwd_complex; PPYRDC_no_2_fwd_complex; PPYRDC_no_3_fwd_complex; DAS_no_1_fwd_complex; DAS_no_2_fwd_complex; EPISTAT_PP_no_1_fwd_complex; ERGSTAT_PP_no_1_fwd_complex; FECOSTAT_PP_no_1_fwd_complex; LANOSTAT_PP_no_1_fwd_complex; ZYMSTAT_PP_no_1_fwd_complex; ZYMSTESTH_PP_no_1_fwd_complex; ZYMSTESTH_PP_no_2_fwd_complex.

Boundary reactions, cytoplasm, leaves the system: DASYN_PP_no_1_fwd_complex; DASYN_PP_no_1_rvs_complex; PSERS_PP_no_1_fwd_complex; PSERDg_PP_no_1_fwd_complex; PSERDm_PP_no_1_fwd_complex; ERGSTGLCT_no_1_fwd_complex; EPISTESTH_PP_no_1_fwd_complex; EPISTESTH_PP_no_2_fwd_complex; ERGSTESTH_PP_no_1_fwd_complex; ERGSTESTH_PP_no_2_fwd_complex; FECOSTESTH_PP_no_1_fwd_complex; FECOSTESTH_PP_no_2_fwd_complex; LANOSTESTH_PP_no_1_fwd_complex; LANOSTESTH_PP_no_2_fwd_complex; 2HMHMBQMTm_no_1_fwd_complex; LALDO3_no_1_fwd_complex; LALDO3_no_2_fwd_complex; ADHAPR_PP_no_1_fwd_complex; CYSTGS_no_1_fwd_complex; PIN4K_PP_no_1_fwd_complex; PIN4K_PP_no_2_fwd_complex; MFAPS_PP_no_1_fwd_complex; MFAPS_PP_no_2_fwd_complex; PI4P5K_PP_no_1_fwd_complex; 3MOPDC_no_1_fwd_complex; SHCHD_no_1_fwd_complex; 3DH5HPBMTm_no_1_fwd_complex; 2HPMBQMTm_no_1_fwd_complex; 2HPMBQMTm_no_2_fwd_complex; 2HPMBQMTm_no_3_fwd_complex; 2HPMMBQMOm_no_1_fwd_complex; 2HPMMBQMOm_no_2_fwd_complex; HBZOPT6m_no_1_fwd_complex; 3OPHB5Hm_no_1_fwd_complex; POLYAO3_no_1_fwd_complex; ACtr_no_1_fwd_complex; ACtr_no_1_rvs_complex; PYRt_no_1_fwd_complex; ASPGLU2m_no_1_fwd_complex; ASPGLU2m_no_2_fwd_complex; GTPt2m_no_1_fwd_complex; ALAtmi_no_1_fwd_complex; COAtim_no_1_fwd_complex; UTPtm_no_1_fwd_complex; ILEtmi_no_1_fwd_complex; HISt6_no_1_fwd_complex; HISt6_no_2_fwd_complex; HISt6_no_3_fwd_complex; ILEt7_no_1_fwd_complex; ILEt7_no_2_fwd_complex; ILEt7_no_3_fwd_complex; LCYSTintv_no_1_fwd_complex; LCYSTintv_no_2_fwd_complex; LEUt7_no_1_fwd_complex; LEUt7_no_2_fwd_complex; LYSt6_no_1_fwd_complex; LYSt6_no_2_fwd_complex; LYSt6_no_3_fwd_complex; TYRt6_no_1_fwd_complex; TYRt6_no_2_fwd_complex; TYRt6_no_3_fwd_complex; TYRt7_no_1_fwd_complex; TYRt7_no_2_fwd_complex; ARGt6_no_1_fwd_complex; ASNt7_no_1_fwd_complex; ASNt7_no_2_fwd_complex; ASNt7_no_3_fwd_complex; ASPt7_no_1_fwd_complex; GLNt7_no_1_fwd_complex; GLNt7_no_2_fwd_complex; GLNt7_no_3_fwd_complex; GLNt7_no_4_fwd_complex; GTHRDabcv_no_1_fwd_complex; PIt5m_no_1_fwd_complex; PIt5m_no_1_rvs_complex; NADPH2_u6cm_no_1_fwd_complex; DABTDHR_no_1_fwd_complex; FAS1_4_no_1_fwd_complex; FAS1_6_no_1_fwd_complex; FAS1_8_no_1_fwd_complex; FAS1_10_no_1_fwd_complex; FAS1_12_no_1_fwd_complex; FAS1_14_no_1_fwd_complex; FAS1_16_no_1_fwd_complex; FAS1_18_no_1_fwd_complex; FAS2_4_no_1_fwd_complex; FAS2_6_no_1_fwd_complex; FAS2_8_no_1_fwd_complex; FAS2_10_no_1_fwd_complex; FAS2_12_no_1_fwd_complex; FAS2_14_no_1_fwd_complex; FAS2_16_no_1_fwd_complex; FAS2_18_no_1_fwd_complex; FAS3_4_no_1_fwd_complex; FAS3_6_no_1_fwd_complex; FAS3_8_no_1_fwd_complex; FAS3_10_no_1_fwd_complex; FAS3_12_no_1_fwd_complex; FAS3_14_no_1_fwd_complex; FAS3_16_no_1_fwd_complex; FAS3_18_no_1_fwd_complex; FAS4_4_no_1_fwd_complex; FAS4_6_no_1_fwd_complex; FAS4_8_no_1_fwd_complex; FAS4_10_no_1_fwd_complex; FAS4_12_no_1_fwd_complex; FAS4_14_no_1_fwd_complex; FAS4_16_no_1_fwd_complex; FAS4_18_no_1_fwd_complex; FAS5_12_no_1_fwd_complex; FAS5_14_no_1_fwd_complex; FAS5_16_no_1_fwd_complex; FAS5_18_no_1_fwd_complex; FAE1_14_no_1_fwd_complex; FAE1_16_no_1_fwd_complex; FAE1_18_no_1_fwd_complex; FAE1_20_no_1_fwd_complex; FAE1_22_no_1_fwd_complex; FAE1_22_no_2_fwd_complex; FAE1_22_no_3_fwd_complex; FAE1_24_no_1_fwd_complex; FAE1_24_no_2_fwd_complex; FAE1_24_no_3_fwd_complex; FAE1_26_no_1_fwd_complex; FAE2_14_no_1_fwd_complex; FAE2_16_no_1_fwd_complex; FAE2_18_no_1_fwd_complex; FAE2_20_no_1_fwd_complex; FAE2_22_no_1_fwd_complex; FAE2_24_no_1_fwd_complex; FAE2_26_no_1_fwd_complex; FAE3_14_no_1_fwd_complex; FAE3_16_no_1_fwd_complex; FAE3_18_no_1_fwd_complex; FAE3_20_no_1_fwd_complex; FAE3_22_no_1_fwd_complex; FAE3_24_no_1_fwd_complex; FAE3_26_no_1_fwd_complex; FAE4_14_no_1_fwd_complex; FAE4_16_no_1_fwd_complex; FAE4_18_no_1_fwd_complex; FAE4_20_no_1_fwd_complex; FAE4_22_no_1_fwd_complex; FAE4_24_no_1_fwd_complex; FAE4_26_no_1_fwd_complex; FA200COAabcp_no_1_fwd_complex; FA200COAabcp_no_2_fwd_complex; FA220COAabcp_no_1_fwd_complex; FA220COAabcp_no_2_fwd_complex; RMNDH_no_1_fwd_complex.

Boundary reactions, cytoplasm, leaves the system: RMNDH_no_1_rvs_complex; RHAMLAC_no_1_fwd_complex; RHAMLAC_no_1_rvs_complex; RHAMDH_no_1_fwd_complex; KDRALD_no_1_fwd_complex; DHAKx_no_1_fwd_complex; FBAx_no_1_fwd_complex; FBAx_no_1_rvs_complex; FBAx_no_2_fwd_complex; FBAx_no_2_rvs_complex; FBPx_no_1_fwd_complex; TKT2x_no_1_fwd_complex; TKT2x_no_1_rvs_complex; TKT2x_no_2_fwd_complex; TKT2x_no_2_rvs_complex; FBA3x_no_1_fwd_complex; FBA3x_no_1_rvs_complex; FBA3x_no_2_fwd_complex; FBA3x_no_2_rvs_complex; FBA3x_no_3_fwd_complex; FBA3x_no_3_rvs_complex; SHBPH_no_1_fwd_complex; TKT1x_no_1_fwd_complex; TKT1x_no_1_rvs_complex; TKT1x_no_2_fwd_complex; TKT1x_no_2_rvs_complex; TKT1x_no_3_fwd_complex; TKT1x_no_3_rvs_complex; RPIx_no_1_fwd_complex; RPIx_no_1_rvs_complex; RPIx_no_2_fwd_complex; RPIx_no_2_rvs_complex; PAS_chr2-1_0850_sp; sec_RAC_complex; sec_Sgt2_Get4_Get5_complex; sec_Get3_complex; sec_Dsk2p_Rad23p_Png1p_Uba1p_complex; sec_Dsk2p_Rad23p_Uba1p_complex; sec_Apl6p_Aps3p_Apm3p_Apl5p_Vam3p_Clc1p_Chc1p_Arf1p_Swa2p_Vps1p_complex; sec_Gga1p_Gga2p_Arf1p_Apl4p_Apl2p_Apm1p_Aps1p_Chc1p_Clc1p_Pep12p_Vps45p_Vps5p_Swa2p_complex; sec_Vps4p_Vps27p_Apl6p_Aps3p_Apm3p_Apl5p_Vam3p_complex; sec_Arf1p_Sec3p_Sec5p_Sec6p_Sec8p_Sec10p_Sec15p_Exo70p_Exo84p_Sec4p_Chc1p_Clc1p_complex; sec_Arf1p_Pep12p_Swa2p_Chc1p_Clc1p_Apl4p_Apl2p_Apm1p_Aps1p_complex; sec_Vps1p_Chc1p_Clc1p_complex; Mach_Ribosome_complex; Mach_Ribosome_Assembly_Factors_complex; Mach_proteasome_complex; dummyER_folding; dummyER_sp; dummy.

Boundary reactions, cytoplasm, closed by default: AT250_GQ_6803479_misfolding; AT250_GQ_6803809_misfolding; AT250_GQ_6804502_misfolding; AT250_GQ_6805214_misfolding; PAS_FragB_0008_misfolding; PAS_FragB_0061_misfolding; PAS_FragB_0064_misfolding; PAS_FragD_0026_misfolding; PAS_c034_0014_misfolding; PAS_c121_0009_misfolding; PAS_c131_0017_misfolding; PAS_c131_0021_misfolding; PAS_chr1-1_0005_misfolding; PAS_chr1-1_0006_misfolding; PAS_chr1-1_0008_misfolding; PAS_chr1-1_0054_misfolding; PAS_chr1-1_0062_misfolding; PAS_chr1-1_0067_misfolding; PAS_chr1-1_0072_misfolding; PAS_chr1-1_0079_misfolding; PAS_chr1-1_0107_misfolding; PAS_chr1-1_0111_misfolding; PAS_chr1-1_0114_misfolding; PAS_chr1-1_0132_misfolding; PAS_chr1-1_0163_misfolding; PAS_chr1-1_0164_misfolding; PAS_chr1-1_0184_misfolding; PAS_chr1-1_0195_misfolding; PAS_chr1-1_0262_misfolding; PAS_chr1-1_0275_misfolding; PAS_chr1-1_0277_misfolding; PAS_chr1-1_0280_misfolding; PAS_chr1-1_0282_misfolding; PAS_chr1-1_0299_misfolding; PAS_chr1-1_0309_misfolding; PAS_chr1-1_0313_misfolding; PAS_chr1-1_0323_misfolding; PAS_chr1-1_0324_misfolding; PAS_chr1-1_0357_misfolding; PAS_chr1-1_0360_misfolding; PAS_chr1-1_0373_misfolding; PAS_chr1-1_0389_misfolding; PAS_chr1-1_0390_misfolding; PAS_chr1-1_0394_misfolding; PAS_chr1-1_0397_misfolding; PAS_chr1-1_0402_misfolding; PAS_chr1-1_0424_misfolding; PAS_chr1-1_0427_misfolding; PAS_chr1-1_0430_misfolding; PAS_chr1-1_0436_misfolding; PAS_chr1-1_0448_misfolding; PAS_chr1-1_0457_misfolding; PAS_chr1-1_0490_misfolding; PAS_chr1-3_0016_misfolding; PAS_chr1-3_0023_misfolding; PAS_chr1-3_0028_misfolding; PAS_chr1-3_0029_misfolding; PAS_chr1-3_0033_misfolding; PAS_chr1-3_0054_misfolding; PAS_chr1-3_0078_misfolding; PAS_chr1-3_0100_misfolding; PAS_chr1-3_0122_misfolding; PAS_chr1-3_0130_misfolding; PAS_chr1-3_0187_misfolding; PAS_chr1-3_0191_misfolding; PAS_chr1-3_0195_misfolding; PAS_chr1-3_0211_misfolding; PAS_chr1-3_0239_misfolding; PAS_chr1-3_0240_misfolding; PAS_chr1-4_0003_misfolding; PAS_chr1-4_0009_misfolding; PAS_chr1-4_0015_misfolding; PAS_chr1-4_0042_misfolding; PAS_chr1-4_0047_misfolding; PAS_chr1-4_0049_misfolding; PAS_chr1-4_0074_misfolding; PAS_chr1-4_0075_misfolding; PAS_chr1-4_0082_misfolding; PAS_chr1-4_0083_misfolding; PAS_chr1-4_0095_misfolding; PAS_chr1-4_0110_misfolding; PAS_chr1-4_0139_misfolding; PAS_chr1-4_0141_misfolding; PAS_chr1-4_0144_misfolding; PAS_chr1-4_0150_misfolding; PAS_chr1-4_0153_misfolding; PAS_chr1-4_0160_misfolding; PAS_chr1-4_0181_misfolding; PAS_chr1-4_0188_misfolding; PAS_chr1-4_0198_misfolding; PAS_chr1-4_0218_misfolding; PAS_chr1-4_0222_misfolding; PAS_chr1-4_0234_misfolding; PAS_chr1-4_0249_misfolding; PAS_chr1-4_0253_misfolding; PAS_chr1-4_0264_misfolding; PAS_chr1-4_0292_misfolding; PAS_chr1-4_0293_misfolding; PAS_chr1-4_0295_misfolding; PAS_chr1-4_0303_misfolding; PAS_chr1-4_0314_misfolding; PAS_chr1-4_0329_misfolding; PAS_chr1-4_0338_misfolding; PAS_chr1-4_0380_misfolding; PAS_chr1-4_0390_misfolding; PAS_chr1-4_0392_misfolding; PAS_chr1-4_0393_misfolding; PAS_chr1-4_0429_misfolding; PAS_chr1-4_0447_misfolding; PAS_chr1-4_0450_misfolding; PAS_chr1-4_0463_misfolding; PAS_chr1-4_0489_misfolding; PAS_chr1-4_0496_misfolding; PAS_chr1-4_0519_misfolding; PAS_chr1-4_0524_misfolding; PAS_chr1-4_0534_misfolding; PAS_chr1-4_0545_misfolding; PAS_chr1-4_0551_misfolding; PAS_chr1-4_0561_misfolding; PAS_chr1-4_0566_misfolding; PAS_chr1-4_0579_misfolding; PAS_chr1-4_0598_misfolding; PAS_chr1-4_0604_misfolding; PAS_chr1-4_0608_misfolding; PAS_chr1-4_0644_misfolding; PAS_chr1-4_0659_misfolding; PAS_chr1-4_0669_misfolding; PAS_chr1-4_0697_misfolding; PAS_chr2-1_0011_misfolding; PAS_chr2-1_0014_misfolding; PAS_chr2-1_0016_misfolding; PAS_chr2-1_0037_misfolding; PAS_chr2-1_0047_misfolding; PAS_chr2-1_0060_misfolding; PAS_chr2-1_0067_misfolding; PAS_chr2-1_0093_misfolding; PAS_chr2-1_0101_misfolding; PAS_chr2-1_0107_misfolding; PAS_chr2-1_0110_misfolding; PAS_chr2-1_0115_misfolding; PAS_chr2-1_0121_misfolding; PAS_chr2-1_0158_misfolding; PAS_chr2-1_0160_misfolding; PAS_chr2-1_0173_misfolding; PAS_chr2-1_0178_misfolding; PAS_chr2-1_0191_misfolding; PAS_chr2-1_0198_misfolding; PAS_chr2-1_0202_misfolding; PAS_chr2-1_0209_misfolding; PAS_chr2-1_0221_misfolding.

Boundary reactions, cytoplasm, closed by default: PAS_chr2-1_0223_misfolding; PAS_chr2-1_0224_misfolding; PAS_chr2-1_0246_misfolding; PAS_chr2-1_0269_misfolding; PAS_chr2-1_0273_misfolding; PAS_chr2-1_0292_misfolding; PAS_chr2-1_0308_misfolding; PAS_chr2-1_0311_misfolding; PAS_chr2-1_0313_misfolding; PAS_chr2-1_0343_misfolding; PAS_chr2-1_0346_misfolding; PAS_chr2-1_0358_misfolding; PAS_chr2-1_0360_misfolding; PAS_chr2-1_0368_misfolding; PAS_chr2-1_0391_misfolding; PAS_chr2-1_0402_misfolding; PAS_chr2-1_0415_misfolding; PAS_chr2-1_0422_misfolding; PAS_chr2-1_0424_misfolding; PAS_chr2-1_0437_misfolding; PAS_chr2-1_0453_misfolding; PAS_chr2-1_0472_misfolding; PAS_chr2-1_0473_misfolding; PAS_chr2-1_0478_misfolding; PAS_chr2-1_0487_misfolding; PAS_chr2-1_0533_misfolding; PAS_chr2-1_0543_misfolding; PAS_chr2-1_0547_misfolding; PAS_chr2-1_0557_misfolding; PAS_chr2-1_0573_misfolding; PAS_chr2-1_0577_misfolding; PAS_chr2-1_0593_misfolding; PAS_chr2-1_0612_misfolding; PAS_chr2-1_0615_misfolding; PAS_chr2-1_0626_misfolding; PAS_chr2-1_0628_misfolding; PAS_chr2-1_0637_misfolding; PAS_chr2-1_0652_misfolding; PAS_chr2-1_0657_misfolding; PAS_chr2-1_0660_misfolding; PAS_chr2-1_0667_misfolding; PAS_chr2-1_0679_misfolding; PAS_chr2-1_0681_misfolding; PAS_chr2-1_0684_misfolding; PAS_chr2-1_0710_misfolding; PAS_chr2-1_0736_misfolding; PAS_chr2-1_0749_misfolding; PAS_chr2-1_0752_misfolding; PAS_chr2-1_0767_misfolding; PAS_chr2-1_0769_misfolding; PAS_chr2-1_0770_misfolding; PAS_chr2-1_0771_misfolding; PAS_chr2-1_0775_misfolding; PAS_chr2-1_0777_misfolding; PAS_chr2-1_0785_misfolding; PAS_chr2-1_0870_misfolding; PAS_chr2-1_0871_misfolding; PAS_chr2-1_0885_misfolding; PAS_chr2-2_0024_misfolding; PAS_chr2-2_0034_misfolding; PAS_chr2-2_0053_misfolding; PAS_chr2-2_0059_misfolding; PAS_chr2-2_0060_misfolding; PAS_chr2-2_0070_misfolding; PAS_chr2-2_0075_misfolding; PAS_chr2-2_0112_misfolding; PAS_chr2-2_0113_misfolding; PAS_chr2-2_0137_misfolding; PAS_chr2-2_0142_misfolding; PAS_chr2-2_0145_misfolding; PAS_chr2-2_0159_misfolding; PAS_chr2-2_0162_misfolding; PAS_chr2-2_0174_misfolding; PAS_chr2-2_0177_misfolding; PAS_chr2-2_0182_misfolding; PAS_chr2-2_0204_misfolding; PAS_chr2-2_0219_misfolding; PAS_chr2-2_0227_misfolding; PAS_chr2-2_0238_misfolding; PAS_chr2-2_0267_misfolding; PAS_chr2-2_0288_misfolding; PAS_chr2-2_0302_misfolding; PAS_chr2-2_0309_misfolding; PAS_chr2-2_0311_misfolding; PAS_chr2-2_0314_misfolding; PAS_chr2-2_0317_misfolding; PAS_chr2-2_0318_misfolding; PAS_chr2-2_0322_misfolding; PAS_chr2-2_0329_misfolding; PAS_chr2-2_0337_misfolding; PAS_chr2-2_0359_misfolding; PAS_chr2-2_0382_misfolding; PAS_chr2-2_0402_misfolding; PAS_chr2-2_0408_misfolding; PAS_chr2-2_0423_misfolding; PAS_chr2-2_0437_misfolding; PAS_chr2-2_0446_misfolding; PAS_chr2-2_0480_misfolding; PAS_chr3_0006_misfolding; PAS_chr3_0014_misfolding; PAS_chr3_0039_misfolding; PAS_chr3_0052_misfolding; PAS_chr3_0062_misfolding; PAS_chr3_0082_misfolding; PAS_chr3_0085_misfolding; PAS_chr3_0095_misfolding; PAS_chr3_0144_misfolding; PAS_chr3_0156_misfolding; PAS_chr3_0165_misfolding; PAS_chr3_0166_misfolding; PAS_chr3_0167_misfolding; PAS_chr3_0188_misfolding; PAS_chr3_0199_misfolding; PAS_chr3_0216_misfolding; PAS_chr3_0230_misfolding; PAS_chr3_0253_misfolding; PAS_chr3_0257_misfolding; PAS_chr3_0262_misfolding; PAS_chr3_0277_misfolding; PAS_chr3_0281_misfolding; PAS_chr3_0283_misfolding; PAS_chr3_0285_misfolding; PAS_chr3_0294_misfolding; PAS_chr3_0330_misfolding; PAS_chr3_0342_misfolding; PAS_chr3_0349_misfolding; PAS_chr3_0354_misfolding; PAS_chr3_0361_misfolding; PAS_chr3_0366_misfolding; PAS_chr3_0376_misfolding; PAS_chr3_0377_misfolding; PAS_chr3_0381_misfolding; PAS_chr3_0388_misfolding; PAS_chr3_0399_misfolding; PAS_chr3_0403_misfolding; PAS_chr3_0406_misfolding; PAS_chr3_0410_misfolding; PAS_chr3_0417_misfolding; PAS_chr3_0446_misfolding; PAS_chr3_0447_misfolding; PAS_chr3_0448_misfolding; PAS_chr3_0449_misfolding; PAS_chr3_0456_misfolding; PAS_chr3_0471_misfolding; PAS_chr3_0506_misfolding; PAS_chr3_0510_misfolding; PAS_chr3_0512_misfolding; PAS_chr3_0528_misfolding; PAS_chr3_0566_misfolding; PAS_chr3_0569_misfolding.

Boundary reactions, cytoplasm, closed by default: PAS_chr3_0591_misfolding; PAS_chr3_0604_misfolding; PAS_chr3_0606_misfolding; PAS_chr3_0630_misfolding; PAS_chr3_0634_misfolding; PAS_chr3_0646_misfolding; PAS_chr3_0648_misfolding; PAS_chr3_0667_misfolding; PAS_chr3_0675_misfolding; PAS_chr3_0676_misfolding; PAS_chr3_0693_misfolding; PAS_chr3_0704_misfolding; PAS_chr3_0726_misfolding; PAS_chr3_0731_misfolding; PAS_chr3_0743_misfolding; PAS_chr3_0744_misfolding; PAS_chr3_0754_misfolding; PAS_chr3_0761_misfolding; PAS_chr3_0770_misfolding; PAS_chr3_0781_misfolding; PAS_chr3_0783_misfolding; PAS_chr3_0788_misfolding; PAS_chr3_0826_misfolding; PAS_chr3_0832_misfolding; PAS_chr3_0834_misfolding; PAS_chr3_0841_misfolding; PAS_chr3_0842_misfolding; PAS_chr3_0843_misfolding; PAS_chr3_0867_misfolding; PAS_chr3_0870_misfolding; PAS_chr3_0876_misfolding; PAS_chr3_0881_misfolding; PAS_chr3_0887_misfolding; PAS_chr3_0890_misfolding; PAS_chr3_0899_misfolding; PAS_chr3_0915_misfolding; PAS_chr3_0918_misfolding; PAS_chr3_0932_misfolding; PAS_chr3_0936_misfolding; PAS_chr3_0943_misfolding; PAS_chr3_0949_misfolding; PAS_chr3_0951_misfolding; PAS_chr3_0954_misfolding; PAS_chr3_0962_misfolding; PAS_chr3_0965_misfolding; PAS_chr3_0987_misfolding; PAS_chr3_0996_misfolding; PAS_chr3_1002_misfolding; PAS_chr3_1006_misfolding; PAS_chr3_1007_misfolding; PAS_chr3_1024_misfolding; PAS_chr3_1025_misfolding; PAS_chr3_1028_misfolding; PAS_chr3_1031_misfolding; PAS_chr3_1037_misfolding; PAS_chr3_1084_misfolding; PAS_chr3_1091_misfolding; PAS_chr3_1115_misfolding; PAS_chr3_1126_misfolding; PAS_chr3_1138_misfolding; PAS_chr3_1192_misfolding; PAS_chr3_1194_misfolding; PAS_chr3_1197_misfolding; PAS_chr3_1255_misfolding; PAS_chr4_0023_misfolding; PAS_chr4_0043_misfolding; PAS_chr4_0050_misfolding; PAS_chr4_0060_misfolding; PAS_chr4_0065_misfolding; PAS_chr4_0081_misfolding; PAS_chr4_0112_misfolding; PAS_chr4_0137_misfolding; PAS_chr4_0147_misfolding; PAS_chr4_0150_misfolding; PAS_chr4_0167_misfolding; PAS_chr4_0173_misfolding; PAS_chr4_0191_misfolding; PAS_chr4_0196_misfolding; PAS_chr4_0197_misfolding; PAS_chr4_0212_misfolding; PAS_chr4_0226_misfolding; PAS_chr4_0233_misfolding; PAS_chr4_0247_misfolding; PAS_chr4_0255_misfolding; PAS_chr4_0266_misfolding; PAS_chr4_0276_misfolding; PAS_chr4_0280_misfolding; PAS_chr4_0285_misfolding; PAS_chr4_0294_misfolding; PAS_chr4_0300_misfolding; PAS_chr4_0314_misfolding; PAS_chr4_0330_misfolding; PAS_chr4_0335_misfolding; PAS_chr4_0336_misfolding; PAS_chr4_0338_misfolding; PAS_chr4_0339_misfolding; PAS_chr4_0341_misfolding; PAS_chr4_0343_misfolding; PAS_chr4_0344_misfolding; PAS_chr4_0352_misfolding; PAS_chr4_0356_misfolding; PAS_chr4_0369_misfolding; PAS_chr4_0387_misfolding; PAS_chr4_0393_misfolding; PAS_chr4_0401_misfolding; PAS_chr4_0405_misfolding; PAS_chr4_0408_misfolding; PAS_chr4_0415_misfolding; PAS_chr4_0418_misfolding; PAS_chr4_0433_misfolding; PAS_chr4_0437_misfolding; PAS_chr4_0470_misfolding; PAS_chr4_0478_misfolding; PAS_chr4_0522_misfolding; PAS_chr4_0550_misfolding; PAS_chr4_0576_misfolding; PAS_chr4_0578_misfolding; PAS_chr4_0593_misfolding; PAS_chr4_0613_misfolding; PAS_chr4_0624_misfolding; PAS_chr4_0648_misfolding; PAS_chr4_0664_misfolding; PAS_chr4_0665_misfolding; PAS_chr4_0677_misfolding; PAS_chr4_0684_misfolding; PAS_chr4_0700_misfolding; PAS_chr4_0703_misfolding; PAS_chr4_0709_misfolding; PAS_chr4_0730_misfolding; PAS_chr4_0731_misfolding; PAS_chr4_0736_misfolding; PAS_chr4_0783_misfolding; PAS_chr4_0785_misfolding; PAS_chr4_0786_misfolding; PAS_chr4_0790_misfolding; PAS_chr4_0815_misfolding; PAS_chr4_0816_misfolding; PAS_chr4_0818_misfolding; PAS_chr4_0826_misfolding; PAS_chr4_0842_misfolding; PAS_chr4_0847_misfolding; PAS_chr4_0865_misfolding; PAS_chr4_0907_misfolding; PAS_chr4_0912_misfolding; PAS_chr4_0922_misfolding; PAS_chr4_0925_misfolding; PAS_chr4_0940_misfolding; PAS_chr4_0968_misfolding; PAS_chr4_0974_misfolding; PAS_chr4_0988_misfolding.

Boundary reactions, cytoplasm, closed by default: PAS_chr4_0990_misfolding; PAS_chr4_0996_misfolding; PAS_FragB_0049_misfolding; PAS_chr1-1_0036_misfolding; PAS_chr1-1_0048_misfolding; PAS_chr1-1_0150_misfolding; PAS_chr1-1_0180_misfolding; PAS_chr1-1_0181_misfolding; PAS_chr1-1_0294_misfolding; PAS_chr1-1_0367_misfolding; PAS_chr1-3_0053_misfolding; PAS_chr1-3_0057_misfolding; PAS_chr1-3_0140_misfolding; PAS_chr1-4_0010_misfolding; PAS_chr1-4_0034_misfolding; PAS_chr1-4_0113_misfolding; PAS_chr1-4_0134_misfolding; PAS_chr1-4_0158_misfolding; PAS_chr1-4_0210_misfolding; PAS_chr1-4_0231_misfolding; PAS_chr1-4_0317_misfolding; PAS_chr1-4_0334_misfolding; PAS_chr1-4_0432_misfolding; PAS_chr1-4_0452_misfolding; PAS_chr1-4_0546_misfolding; PAS_chr1-4_0550_misfolding; PAS_chr2-1_0076_misfolding; PAS_chr2-1_0282_misfolding; PAS_chr2-1_0297_misfolding; PAS_chr2-1_0448_misfolding; PAS_chr2-1_0537_misfolding; PAS_chr2-1_0788_misfolding; PAS_chr2-1_0892_misfolding; PAS_chr2-2_0066_misfolding; PAS_chr2-2_0415_misfolding; PAS_chr3_0122_misfolding; PAS_chr3_0143_misfolding; PAS_chr3_0280_misfolding; PAS_chr3_0509_misfolding; PAS_chr3_0534_misfolding; PAS_chr3_0614_misfolding; PAS_chr3_0690_misfolding; PAS_chr3_0856_misfolding; PAS_chr3_0924_misfolding; PAS_chr3_0990_misfolding; PAS_chr3_1098_misfolding; PAS_chr4_0078_misfolding; PAS_chr4_0088_misfolding; PAS_chr4_0225_misfolding; PAS_chr4_0297_misfolding; PAS_chr4_0322_misfolding; PAS_chr4_0484_misfolding; PAS_chr4_0552_misfolding; PAS_chr4_0600_misfolding; PAS_chr4_0650_misfolding; PAS_chr4_0695_misfolding; PAS_chr4_0746_misfolding; PAS_chr4_0798_misfolding; PAS_chr4_0852_misfolding; AT250_GQ_6800282_misfolding; AT250_GQ_6803480_misfolding; AT250_GQ_6803631_misfolding; AT250_GQ_6804763_misfolding; AT250_GQ_6805098_misfolding; PAS_FragB_0036_misfolding; PAS_FragD_0013_misfolding; PAS_FragD_0014_misfolding; PAS_c034_0038_misfolding; PAS_c131_0011_misfolding; PAS_chr1-1_0031_misfolding; PAS_chr1-1_0076_misfolding; PAS_chr1-1_0183_misfolding; PAS_chr1-1_0186_misfolding; PAS_chr1-1_0189_misfolding; PAS_chr1-1_0199_misfolding; PAS_chr1-1_0216_misfolding; PAS_chr1-1_0219_misfolding; PAS_chr1-1_0236_misfolding; PAS_chr1-1_0283_misfolding; PAS_chr1-1_0302_misfolding; PAS_chr1-1_0337_misfolding; PAS_chr1-1_0345_misfolding; PAS_chr1-1_0363_misfolding; PAS_chr1-1_0364_misfolding; PAS_chr1-1_0382_misfolding; PAS_chr1-1_0439_misfolding; PAS_chr1-1_0446_misfolding; PAS_chr1-3_0034_misfolding; PAS_chr1-3_0068_misfolding; PAS_chr1-3_0101_misfolding; PAS_chr1-3_0115_misfolding; PAS_chr1-3_0151_misfolding; PAS_chr1-3_0193_misfolding; PAS_chr1-3_0258_misfolding; PAS_chr1-3_0300_misfolding; PAS_chr1-4_0063_misfolding; PAS_chr1-4_0117_misfolding; PAS_chr1-4_0235_misfolding; PAS_chr1-4_0239_misfolding; PAS_chr1-4_0262_misfolding; PAS_chr1-4_0275_misfolding; PAS_chr1-4_0352_misfolding; PAS_chr1-4_0353_misfolding; PAS_chr1-4_0412_misfolding; PAS_chr1-4_0422_misfolding; PAS_chr1-4_0461_misfolding; PAS_chr1-4_0471_misfolding; PAS_chr1-4_0491_misfolding; PAS_chr1-4_0504_misfolding; PAS_chr1-4_0507_misfolding; PAS_chr1-4_0521_misfolding; PAS_chr1-4_0567_misfolding; PAS_chr1-4_0589_misfolding; PAS_chr1-4_0680_misfolding; PAS_chr2-1_0022_misfolding; PAS_chr2-1_0086_misfolding; PAS_chr2-1_0087_misfolding; PAS_chr2-1_0105_misfolding; PAS_chr2-1_0122_misfolding; PAS_chr2-1_0164_misfolding; PAS_chr2-1_0188_misfolding; PAS_chr2-1_0222_misfolding; PAS_chr2-1_0267_misfolding; PAS_chr2-1_0291_misfolding; PAS_chr2-1_0362_misfolding; PAS_chr2-1_0380_misfolding; PAS_chr2-1_0410_misfolding; PAS_chr2-1_0482_misfolding; PAS_chr2-1_0483_misfolding; PAS_chr2-1_0486_misfolding; PAS_chr2-1_0584_misfolding; PAS_chr2-1_0597_misfolding; PAS_chr2-1_0634_misfolding; PAS_chr2-1_0656_misfolding; PAS_chr2-1_0658_misfolding; PAS_chr2-1_0728_misfolding; PAS_chr2-1_0779_misfolding; PAS_chr2-1_0783_misfolding; PAS_chr2-2_0054_misfolding; PAS_chr2-2_0073_misfolding; PAS_chr2-2_0106_misfolding; PAS_chr2-2_0109_misfolding; PAS_chr2-2_0229_misfolding; PAS_chr2-2_0247_misfolding; PAS_chr2-2_0257_misfolding; PAS_chr2-2_0326_misfolding; PAS_chr2-2_0341_misfolding; PAS_chr2-2_0412_misfolding; PAS_chr2-2_0476_misfolding; PAS_chr3_0038_misfolding.